32019.101 (emmamglass/PATHGENN), a genome-scale metabolic model of Campylobacter fetus subsp. fetus: subsystems with one or two reactions
The model file names no subsystems; reactions are grouped by the subsystem or pathway that their identifiers have in BiGG, VMH, KEGG or MetaCyc, so a group may be only a fragment of its pathway.
Identifiers like cff:CFF8240_0858 are KEGG genes, often of other species, which seem to stand in for this genome's matching genes.

molybdenum cofactor biosynthesis
1. ATP:molybdopterin adenylyltransferase (rxn16574_c), EC 2.7.7.75
   Molybdopterin + ATP ⇌ 5'-O-{[({[(5aR,8R,9aR)-2-amino-4-oxo-6-sulfanyl-7-sulfido-3,5,5a,8,9a,10-hexahydro-4H-pyrano[3,2-g]pteridin-8-yl]methoxy}phosphinato)oxy]phosphinato}adenosine + PPi  (cytosol)
   Genes: cff:CFF8240_0858 or rpne:NCTC8284_03738
2. Adenylyl-Molybdopterin:Molybdate Molybdate Transferase (Amp-Forming) (rxn16583_c), EC 2.10.1.1
   Molybdate + 5'-O-{[({[(5aR,8R,9aR)-2-amino-4-oxo-6-sulfanyl-7-sulfido-3,5,5a,8,9a,10-hexahydro-4H-pyrano[3,2-g]pteridin-8-yl]methoxy}phosphinato)oxy]phosphinato}adenosine + H+ ⇌ Mo-molybdopterin + H2O + AMP  (cytosol)
   Genes: cff:CFF8240_0189 or iva:Isova_2221 or cff:CFF8240_0889 or aai:AARI_04680

Glycerolipid metabolism
1. Phosphatidylglycerol:Membrane-Derived-Oligosaccharide-D-Glucose Glycerophosphotransferase (rxn06850_c), EC 2.7.8.20
   Phosphatidylglycerol + Diglucosyl-diacylglycerol ⇌ Glycerophosphoglycoglycerolipid + 1,2-Diacyl-sn-glycerol  (cytosol)
   Genes: rxy:Rxyl_0854
2. ATP:1,2-diacylglycerol 3-phosphotransferase (rxn06139_c), EC 2.7.1.107
   ATP + 1,2-Diacyl-sn-glycerol ⇌ ADP + H+ + 1,2-diacyl-sn-glycerol 3-phosphate  (cytosol)
   Genes: apr:Apre_0330 or cff:CFF8240_1724

Aminoacyl-tRNA biosynthesis
1. Glu-Trna(Gln):L-Glutamine Amido-Ligase(Adp-Forming) (rxn10534_c), EC 6.3.5.7
   Glu-tRNA(Gln) + H2O + ATP + L-Glutamine ⇌ Gln-tRNA(Gln) + ADP + Phosphate + L-Glutamate + H+  (cytosol)
   Genes: cff:CFF8240_1146 or cft:CFF04554_0781 or cff:CFF8240_0611
2. Asp-tRNA(Asn):L-glutamine amido-ligase (ADP-forming) (rxn11595_c), EC 6.3.5.6
   Asn-tRNA(Asn) + ADP + Phosphate + L-Glutamate + 2 H+ ⇌ Asp-tRNA(Asn) + H2O + ATP + L-Glutamine  (cytosol)
   Genes: cff:CFF8240_1146 or cft:CFF04554_0781 or cff:CFF8240_0611

Kdo transfer to lipid IVA III (Chlamydia)
1. Cmp-3-Deoxy-D-Manno-Oct-2-Ulosonate:(Kdo)2-Lipid Iva 3-Deoxy-D-Manno-Oct-2-Ulosonate Transferase [(2->8) Glycosidic Bond-Forming] (rxn16607_c), EC 2.4.99.14
   CMP-KDO + kdo2-lipid iva ⇌ Kdo3-lipid IVA + CMP + H+  (cytosol)
   Genes: hhl:Halha_2401 or hor:Hore_18890 or cfz:CSG_9510 or gdj:Gdia_3122

Benzoate degradation
1. 4-oxalocrotonate tautomerase (rxn02788_c), EC 5.3.2.-, 5.3.2.6
   2-Hydroxymuconate ⇌ 4-Oxalocrotonate  (cytosol)
   Genes: cff:CFF8240_0310 or cff:CFF8240_1472
2. 4-Carboxymuconolactone carboxy-lyase (rxn02483_c), EC 4.1.1.44
   4-Carboxymuconolactone + H+ → 3-oxoadipate-enol-lactone + CO2  (cytosol)
   Genes: cfp:CR44_08805 or hhm:BN341_12140

Xylene degradation
1. 2-Hydroxy-5-Methyl-Cis,Cis-Muconate 2-Oxo-5-Methyl-Cis-Muconate Isomerase (rxn03690_c), EC 5.3.2.-
   2-Hydroxy-5-methyl-cis,cis-muconate ⇌ 2-Oxo-5-methyl-cis-muconate  (cytosol)
   Genes: cff:CFF8240_0310 or cff:CFF8240_1472

Lysine degradation
1. glutarate-semialdehyde:NAD+ oxidoreductase (rxn01729_c), EC 1.2.1.20
   5-Oxopentanoate + H2O + NAD ⇌ Glutarate + NADH + 2 H+  (cytosol)
   Genes: cff:CFF8240_0917
2. D-Lysine:2-oxocarboxylate aminotransferase (rxn11968_c), EC 2.6.1.21
   D-Lysine + 2-Oxo acid ⇌ 2-Oxo-6-aminocaproate + D-Amino acid  (cytosol)
   Genes: cff:CFF8240_0563

Fluorobenzoate degradation
1. 5-fluoromuconolactone lactonohydrolase (rxn07908_c), EC 3.1.1.45
   5-Fluoromuconolactone + H2O ⇌ F- + 2 H+ + Maleylacetate  (cytosol)
   Genes: xba:C7S18_18470
2. 4-fluoromuconolactone lactonohydrolase (rxn07909_c), EC 3.1.1.45
   4-Fluoromuconolactone + H2O ⇌ 2 H+ + F- + Maleylacetate  (cytosol)
   Genes: xba:C7S18_18470

Toluene degradation
1. Dienelactone Hydrolase (rxn16084_c), EC 3.1.1.45
   2-Chloro-5-methyl-cis-dienelactone + H2O ⇌ 2-Chloro-5-methylmaleylacetate + H+  (cytosol)
   Genes: xba:C7S18_18470
2. Dienelactone Hydrolase (rxn16082_c), EC 3.1.1.45
   3-Chloro-2-methylmaleylacetate + H+ → 3-Chloro-2-methyldienelactone + H2O  (cytosol)
   Genes: xba:C7S18_18470

Cyanoamino acid metabolism
1. alpha-Aminopropiononitrile aminohydrolase (rxn15410_c), EC 3.5.5.1
   alpha-Aminopropiononitrile + 2 H2O + H+ ⇌ D-Alanine + NH3  (cytosol)
   Genes: cff:CFF8240_0615
2. gamma-Amino-gamma-cyanobutanoate aminohydrolase (rxn15274_c), EC 3.5.5.1
   4-Amino-4-cyanobutanoic acid + 2 H2O ⇌ D-Glutamate + NH3  (cytosol)
   Genes: cff:CFF8240_0615

Styrene degradation
1. NIT2 (NITRILASE 2) (rxn31354_c), EC 3.5.5.1
   NH3 + PACT → Benzyl cyanide + 2 H2O + H+  (cytosol)
   Genes: cff:CFF8240_0615
2. Acrylamidase (rxn38278_c), EC 3.5.1.4
   Acrylamide + H2O → Acrylate + NH3  (cytosol)
   Genes: lagg:B0E33_10030

Taurine and hypotaurine metabolism
1. Acetyl-Coa:Phosphate Acetyltransferase (rxn34298_c), EC 2.3.1.8
   Phosphate + Acetyl-CoA ⇌ Acetylphosphate + CoA  (cytosol)
   Genes: cft:CFF04554_0819
2. Acetate Kinase (Ec:2.7.2.1) (rxn34299_c), EC 2.7.2.15
   ATP + Acetate ⇌ ADP + Acetylphosphate  (cytosol)
   Genes: cff:CFF8240_0812

C5-Branched dibasic acid metabolism
1. Itaconate--CoA ligase (ADP-forming) (rxn30152_c), EC 6.2.1.5
   Itaconate + ATP + CoA ⇌ Itaconyl-CoA + ADP + Phosphate  (cytosol)
   Genes: cff:CFF8240_0911 or cff:CFF8240_0910

beta-Alanine metabolism
1. L-Aspartate 1-Carboxy-Lyase (Beta-Alanine-Forming) (rxn00346_c), EC 4.1.1.11, 4.1.1.15
   L-Aspartate + H+ → beta-Alanine + CO2  (cytosol)
   Genes: hey:MWE_1561 or cff:CFF8240_0064
2. Pantoate:Beta-Alanine Ligase (Amp-Forming) (rxn35352_c), EC 6.3.2.1
   ATP + beta-Alanine + Pantoate → PPi + AMP + 2 H+ + PAN  (cytosol)
   Genes: cff:CFF8240_1370

Drug metabolism - other enzymes
1. 6-thioinosine 5'-monophosphate:NAD+ oxidoreductase (rxn11768_c), EC 1.1.1.205
   6-Thioinosine 5'-monophosphate + H2O + NAD ⇌ 6-Thioxanthine 5'-monophosphate + NADH + H+  (cytosol)
   Genes: cff:CFF8240_0612 or fcn:FN3523_0610
2. 6-Thioxanthine 5'-Monophosphate:L-Glutamine Amido-Ligase (Amp-Forming) (rxn11772_c), EC 6.3.5.2
   H2O + ATP + L-Glutamine + 6-Thioxanthine 5'-monophosphate ⇌ 6-Thioguanosine monophosphate + PPi + AMP + L-Glutamate + 3 H+  (cytosol)
   Genes: cfv:CFVI03293_1315

Caprolactam degradation
1. N-cyclohexylformamide hydro-lyase (rxn04023_c), EC 4.2.1.103
   N-Cyclohexylformamide + H+ ⇌ Cyclohexyl isocyanide + H2O  (cytosol)
   Genes: ccoc:CCON33237_1222

pyruvate fermentation to acetate and lactate I
1. Pyruvate Dehydrogenase (rxn30418_c), EC 1.2.1.-, 1.2.1.M10, 1.2.4.1
   NAD + CoA + Pyruvate ⇌ NADH + CO2 + Acetyl-CoA  (cytosol)
   Genes: vmo:VMUT_1161

Butirosin and neomycin biosynthesis
1. FMN reductase (rxn13939_c), EC 1.5.1.-, 1.5.1.29, 1.5.1.38
   NADPH + FMN + H+ ⇌ NADP + FMNH2  (cytosol)
   Genes: arh:AHiyo8_35660

Carbon fixation in photosynthetic organisms
1. Transketolase, Putative (rxn31366_c), EC 2.2.1.1
   D-fructose-6-phosphate + Glyceraldehyde3-phosphate ⇌ D-Xylulose5-phosphate + D-Erythrose4-phosphate  (cytosol)
   Genes: cfv:CFVI03293_1620 or cff:CFF8240_0069 or cft:CFF04554_1597
2. Sedoheptulose 1,7-Bisphosphate D-Glyceraldehyde-3-Phosphate-Lyase (rxn31868_c), EC 4.1.2.-, 4.1.2.13
   D-Erythrose4-phosphate + Glycerone-phosphate ⇌ Sedoheptulose 1,7-bisphosphate  (cytosol)
   Genes: cff:CFF8240_0515

Biosynthesis of type II polyketide products
1. rxn04550 (rxn04550_c), EC 2.4.1.-
   dTDP-beta-D-mycarose + Premithramycin A2' ⇌ Premithramycin A3 + dTDP  (cytosol)
   Genes: ag:CAK50784

superpathway of (Kdo)2-lipid A biosynthesis
1. D-Arabinose-5-Phosphate Aldose-Ketose-Isomerase (rxn32044_c), EC 5.3.1.13
   D-Ribulose5-phosphate ⇌ D-Arabinose5-phosphate  (cytosol)
   Genes: cff:CFF8240_1810

Starch and sucrose metabolism
1. Udp-Glucose:D-Fructose-6-Phosphate 2-Alpha-D-Glucosyltransferase (rxn15062_c), EC 2.4.1.14
   UDP-glucose + 6-O-phosphonato-beta-D-fructofuranose ⇌ 6-Phosphosucrose + UDP  (cytosol)
   Genes: has:Halsa_0772
2. UDP glucuronic epimerase (rxn38824_c), EC 5.1.3.6
   UDPglucuronate ⇌ UDPgalacturonate  (cytosol)
   Genes: deo:CAY53_10930 or cff:CFF8240_1396

Biosynthesis of ansamycins
1. 1-deoxy-1-imino-D-erythrose 4-phosphate synthase (rxn38499_c), EC 2.2.1.1
   Aminofructose 6-phosphate + ribose-5-phosphate ⇌ Iminoerythrose 4-phosphate + Sedoheptulose7-phosphate  (cytosol)
   Genes: cfv:CFVI03293_1620 or cff:CFF8240_0069 or cft:CFF04554_1597

Chloroalkane and chloroalkene degradation
1. Reduced Ferredoxin:Acetylene Oxidoreductase (Atp-Hydrolysing) (rxn06926_c), EC 1.18.6.1
   Ethyne + H2O + ATP + H+ + Reducedferredoxin ⇌ Ethylene + ADP + Phosphate + Oxidizedferredoxin  (cytosol)
   Genes: mae:Maeo_0506

Glycosphingolipid biosynthesis - ganglio series
1. N-Acetyl-D-galactosaminyl-(N-acetylneuraminyl)-D-galactosyl-D- glucosylceramide N-acetylhexosaminohydrolase (rxn15478_c), EC 3.2.1.52
   GM2 + H2O ⇌ N-Acetyl-beta-D-galactosamine + GM3  (cytosol)
   Genes: gdj:Gdia_1396

Biosynthesis of unsaturated fatty acids
1. rxn07573 (rxn07573_c), EC 1.1.1.-
   3-Oxostearoyl-CoA + NADPH + H+ ⇌ 3-Hydroxystearoyl-CoA + NADP  (cytosol)
   Genes: cfv:CFVI03293_1400 or pmx:PERMA_1399 or hcp:HCN_0758

superpathway of seleno-compound metabolism
1. O3-Acetyl-L-serine acetate-lyase (adding hydrogen sulfide) (rxn35480_c), EC 2.5.1.47
   O-Acetyl-L-serine + Selenide ⇌ Selenocysteine + Acetate  (cytosol)
   Genes: cff:CFF8240_0922

Sphingolipid metabolism
1. Sulfatide sulfohydrolase (rxn06798_c), EC 3.1.6.1, 3.1.6.8
   Sulfatide + H2O ⇌ Cerebroside + Sulfate + H+  (cytosol)
   Genes: vir:X953_15095

Steroid hormone biosynthesis
1. Estrone 3-sulfate sulfohydrolase (rxn02798_c), EC 3.1.6.1, 3.1.6.2
   Estrone 3-sulfate + H2O → Estrone + Sulfate + H+  (cytosol)
   Genes: vir:X953_15095

benzoyl-CoA degradation I (aerobic)
1. Benzoyl-Coa,Nadph:Oxygen Oxidoreductase (2,3-Hydroxylating) (rxn16399_c), EC 1.14.12.21, 1.14.13.208
   Benzoyl-CoA + NADPH + O2 + H+ → 2,3-Dihydro-2,3-dihydroxybenzoyl-CoA + H2O + NADP  (cytosol)
   Genes: bbt:BBta_6638

Phosphonate and phosphinate metabolism
1. Phosphoenolpyruvate 2,3-phosphonomutase (rxn00462_c), EC 5.4.2.9
   3-Phosphonopyruvate → Phosphoenolpyruvate + H+  (cytosol)
   Genes: scl:sce7305

D-Arginine and D-ornithine metabolism
1. D-Arginine:2-oxoglutarate aminotransferase (rxn06281_c), EC 2.6.1.21
   D-Arginine + 2-Oxo acid ⇌ 2-Oxo-5-guanidinopentanoate + D-Amino acid  (cytosol)
   Genes: cff:CFF8240_0563
2. D-Ornithine:2-oxoglutarate aminotransferase (rxn06168_c), EC 2.6.1.21
   D-Ornithine + 2-Oxo acid ⇌ 2-Oxo-5-aminovalerate + D-Amino acid  (cytosol)
   Genes: cff:CFF8240_0563

cyanate degradation
1. Carbonic acid hydro-lyase (rxn37640_c), EC 4.2.1.1
   H+ + H2CO3 ⇌ H2O + CO2  (cytosol)
   Genes: cft:CFF04554_1734

Galactose metabolism
1. 4-epimerase (rxn38829_c), EC 5.1.3.2
   UDP-glucose ⇌ UDP-galactose  (cytosol)
   Genes: cff:CFF8240_1392

S-methyl-5'-thioadenosine degradation III
1. S-Methyl-5'-Thioadenosine Amidohydrolase (rxn16503_c), EC 3.5.4.31
   H2O + H+ + 5-Methylthioadenosine ⇌ 5'-Deoxy-5'-methylthioinosine + NH3  (cytosol)
   Genes: metf:CFE53_00570

Tyrosine metabolism
1. 3-Fumarylpyruvate Fumarylhydrolase (rxn00801_c), EC 3.7.1.-, 3.7.1.20, 3.7.1.5
   3-Fumarylpyruvate + H2O → Pyruvate + H+ + Fumarate  (cytosol)
   Genes: aqt:FN924_17550

pyoverdine I biosynthesis
1. RXN-11126 (rxn21417_c)
   2 N5-formyl-N5-hydroxy-L-ornithine + L-2,4-Diaminobutyrate + L-Glutamate + L-Lysine + L-Arginine + 2 L-Serine + L-Tyrosine + 2 L-Threonine ⇌ ferribactin + 12 H2O  (cytosol)
2. rxn42091_c
   11 ATP + L-Glutamate + L-Lysine + L-Arginine + 2 L-Serine + L-Tyrosine + 2 L-Threonine + L-2,4-Diaminobutyrate + 2 N5-formyl-N5-hydroxy-L-ornithine ⇌ H2O + 11 PPi + 11 AMP + 22 H+ + ferribactin  (cytosol)

capsaicin biosynthesis
1. RXN-8926 (rxn25238_c)
   Isobutyryl-CoA + 3 H2O + H+ + 2 Malonyl-acyl-carrierprotein- ⇌ (E)-8-methyl-6-nonenoate + 4 O2 + CoA + 2 ACP  (cytosol)
2. rxn41088_c
   9 NADPH + 8 H+ + Isobutyryl-CoA + 2 Malonyl-acyl-carrierprotein- ⇌ 5 H2O + 9 NADP + CoA + 2 ACP + (E)-8-methyl-6-nonenoate  (cytosol)

L-lysine biosynthesis I
1. L-Aspartate-4-Semialdehyde Hydro-Lyase (Adding Pyruvate And Cyclizing) (rxn01644_c), EC 4.2.1.52
   Pyruvate + L-Aspartate4-semialdehyde → Dihydrodipicolinate + 2 H2O + H+  (cytosol)

L-methionine biosynthesis IV (archaea)
1. rxn41427_c, EC 2.8.1.m
   3 H+ + H2S + L-Aspartate4-semialdehyde + 2 Reduced-ferredoxins ⇌ H2O + Homocysteine + 2 Oxidized-ferredoxins  (cytosol)

iron reduction and absorption
1. RXN-9458.ce (rxn25583_c)
   2 Fe2+ [extracellular] ⇌ 2 Fe2+ [cytosol]

nitrogen fixation I (ferredoxin)
1. NITROGENASE-RXN (rxn20289_c), EC 1.18.6.1
   16 H2O + 16 ATP + N2 + 8 Reduced-ferredoxins ⇌ 16 ADP + 16 Phosphate + 2 NH3 + 6 H+ + H2 + 8 Oxidized-ferredoxins  (cytosol)